Geraniol degradation in Secundilactobacillus odoratitofui DSM 19909 = JCM 15043
Subsystem of Lactobacillus odoratitofui DSM 19909 = JCM 15043 (Tjmoutinho/Lactobacillus), a genome-scale metabolic model of Secundilactobacillus odoratitofui DSM 19909 = JCM 15043. It holds 4 reactions and 5 genes.
The model file names no subsystems; reactions are grouped by the subsystem or pathway that their identifiers have in BiGG, VMH, KEGG or MetaCyc, so a group may be only a fragment of its pathway.

- H2O + NAD + Geranial ⇌ NADH + 2 H+ + Geranic acid in the cytosol. rxn07875 (EC 1.2.1.-, 1.2.1.86), encoded by 1423776_._3_._peg_._3805 or 1423776_._3_._peg_._3806.
- H2O + NAD + (R)-(+)-Citronellal ⇌ NADH + 2 H+ + Citronellate in the cytosol. rxn07876 (EC 1.2.1.-), encoded by 1423776_._3_._peg_._3805 or 1423776_._3_._peg_._3806.
- H2O + NAD + (S)-(-)-Citronellal ⇌ NADH + 2 H+ + Citronellate in the cytosol. rxn07885 (EC 1.2.1.-), encoded by 1423776_._3_._peg_._3805 or 1423776_._3_._peg_._3806.
- NAD + 3-Hydroxy-5-methylhex-4-enoyl-CoA ⇌ NADH + H+ + 5-Methyl-3-oxo-4-hexenoyl-CoA in the cytosol. 3-hydroxy-5-methylhex-4-enoyl-CoA:NAD+ oxidoreductase (EC 1.1.1.35), encoded by 1423776_._3_._peg_._1031 or 1423776_._3_._peg_._2573 or 1423776_._3_._peg_._2574.

Genes: 1423776_._3_._peg_._3805, 1423776_._3_._peg_._3806, 1423776_._3_._peg_._1031, 1423776_._3_._peg_._2573, 1423776_._3_._peg_._2574